154046.226 (emmamglass/ProbioticsAndWomensHealth): Folate biosynthesis
Organism: Hungatella hathewayi
9 reactions and 12 genes.
The model file names no subsystems; reactions are grouped by the subsystem or pathway that their identifiers have in BiGG, VMH, KEGG or MetaCyc, so a group may be only a fragment of its pathway.
Gene identifiers with a prefix, such as csh:Closa_1556, appear to be sequence matches in KEGG and can belong to other species.

- Dihydropteroate + ATP + L-Glutamate => Dihydrofolate + ADP + Phosphate + H+ in the cytosol. 7,8-dihydrofolate synthetase (EC 6.3.2.12, 6.3.2.17), encoded by csh:Closa_1556.
- H2O + GTP => Formamidopyrimidine nucleoside triphosphate + H+ in the cytosol. Gtp 8,9-Hydrolase (EC 3.5.4.16), encoded by fnf:BSQ88_09570.
- H2O + Formamidopyrimidine nucleoside triphosphate <=> 2,5-Diaminopyrimidine nucleoside triphosphate + Formate + H+ in the cytosol. Formamidopyrimidine Nucleoside Triphosphate Amidohydrolase (EC 3.5.4.16), encoded by fnf:BSQ88_09570.
- 2,5-Diaminopyrimidine nucleoside triphosphate <=> 2,5-Diamino-6-(5'-triphosphoryl-3',4'-trihydroxy-2'-oxopentyl)- amino-4-oxopyrimidine in the cytosol. 2,5-Diaminopyrimidine Nucleoside Triphosphate Mutase (EC 3.5.4.16), encoded by fnf:BSQ88_09570.
- 2,5-Diamino-6-(5'-triphosphoryl-3',4'-trihydroxy-2'-oxopentyl)- amino-4-oxopyrimidine => H2O + 7,8-Dihydroneopterin 3'-triphosphate in the cytosol. 2-Amino-4-Hydroxy-6-(Erythro-1,2,3-Trihydroxypropyl) Dihydropteridine Triphosphate Hydrolase (EC 3.5.4.16), encoded by fnf:BSQ88_09570.
- 7,8-Dihydroneopterin 3'-triphosphate + H2O => Dihydroneopterin phosphate + PPi + H+ in the cytosol. Dihydroneopterin triphosphate pyrophosphatase (EC 3.6.1.-, 3.6.1.67), encoded by soi:I872_01805.
- 3 H2O + 7,8-Dihydroneopterin 3'-triphosphate => Dihydroneopterin + 3 Phosphate + 2 H+ in the cytosol. 2-Amino-4-Hydroxy-6-(Erythro-1,2,3-Trihydroxypropyl) Dihydropteridine Triphosphate Phosphohydrolase (Alkaline Optimum) (EC 3.1.3.1), encoded by llm:llmg_1854 or pmo:Pmob_1448.
- H2O + GTP => 8-amino-2,12,12-trihydroxy-4,4a,5a,6,9,10,11,11a,12,12a-decahydro-[1,3,2]dioxaphosphinino[4',5':5,6]pyrano[3,2-g]pteridine 2-oxide + PPi + H+ in the cytosol. Molybdenum Cofactor Biosynthesis Protein 1 (EC 4.1.99.18), encoded by bez:NCTC12898_01360 or bdh:GV66_08065 or csh:Closa_1042 or psey:GU243_01585 or sphg:AZE99_06425 or mtuh:I917_06110.
- 6-hydroxymethyl dihydropterin + ATP <=> 2-Amino-4-hydroxy-6-hydroxymethyl-7-8-dihydropteridinediphosphate + AMP + 2 H+ in the cytosol. 2-amino-4-hydroxy-6-hydroxymethyldihydropteridine diphosphokinase (EC 2.7.6.3), encoded by glj:GKIL_3835.

Genes: soi:I872_01805, csh:Closa_1556, fnf:BSQ88_09570, bez:NCTC12898_01360, bdh:GV66_08065, csh:Closa_1042, psey:GU243_01585, sphg:AZE99_06425, mtuh:I917_06110, llm:llmg_1854, pmo:Pmob_1448, glj:GKIL_3835